Andres (Talon-Jost/SynCom): L-lysine biosynthesis VI
Organism: an organism or community that the file does not name
8 reactions and 7 genes.

- ATP + L-Aspartate <-> ADP + 4-Phospho-L-aspartate in the cytosol. ATP:L-aspartate 4-phosphotransferase (EC 2.7.2.4), encoded by gnl_DSMZ_unitig_0_quiver_consensus_5168887_5167688.
- Phosphate + NADP + L-Aspartate4-semialdehyde <-> H+ + NADPH + 4-Phospho-L-aspartate in the cytosol. L-Aspartate-4-semialdehyde:NADP+ oxidoreductase (phosphorylating) (EC 1.2.1.11), encoded by gnl_DSMZ_unitig_0_quiver_consensus_2211777_2212865.
- Pyruvate + L-Aspartate4-semialdehyde -> H2O + H+ + (2S,4S)-4-Hydroxy-2,3,4,5-tetrahydrodipicolinate in the cytosol. L-Aspartate-4-semialdehyde hydro-lyase (adding pyruvate and cyclizing) (EC 4.3.3.7, 4.2.1.52), encoded by gnl_DSMZ_unitig_0_quiver_consensus_1643336_1644205.
- H+ + NADH + (2S,4S)-4-Hydroxy-2,3,4,5-tetrahydrodipicolinate -> H2O + NAD + tetrahydrodipicolinate in the cytosol. 2,3,4,5-Tetrahydrodipicolinate:NAD+ oxidoreductase (EC 1.17.1.8, 1.3.1.26), encoded by gnl_DSMZ_unitig_0_quiver_consensus_926759_927562.
- H+ + NADPH + (2S,4S)-4-Hydroxy-2,3,4,5-tetrahydrodipicolinate -> H2O + NADP + tetrahydrodipicolinate in the cytosol. 2,3,4,5-Tetrahydrodipicolinate:NADP+ oxidoreductase (EC 1.17.1.8, 1.3.1.26), encoded by gnl_DSMZ_unitig_0_quiver_consensus_926759_927562.
- LL-2,6-Diaminopimelate <-> meso-2,6-Diaminopimelate in the cytosol. LL-2,6-Diaminoheptanedioate 2-epimerase (EC 5.1.1.7), encoded by gnl_DSMZ_unitig_0_quiver_consensus_6785396_6786223.
- H+ + meso-2,6-Diaminopimelate -> CO2 + L-Lysine in the cytosol. meso-2,6-diaminoheptanedioate carboxy-lyase (L-lysine-forming) (EC 4.1.1.20), encoded by gnl_DSMZ_unitig_0_quiver_consensus_6784144_6785388.
- 2-Oxoglutarate + LL-2,6-Diaminopimelate -> H2O + H+ + L-Glutamate + tetrahydrodipicolinate in the cytosol. LL-2,6-diaminoheptanedioate:2-oxoglutarate aminotransferase (EC 2.6.1.83), encoded by gnl_DSMZ_unitig_0_quiver_consensus_5240776_5241918.

Genes: gnl_DSMZ_unitig_0_quiver_consensus_6784144_6785388, gnl_DSMZ_unitig_0_quiver_consensus_5168887_5167688, gnl_DSMZ_unitig_0_quiver_consensus_2211777_2212865, gnl_DSMZ_unitig_0_quiver_consensus_1643336_1644205, gnl_DSMZ_unitig_0_quiver_consensus_6785396_6786223, gnl_DSMZ_unitig_0_quiver_consensus_926759_927562, gnl_DSMZ_unitig_0_quiver_consensus_5240776_5241918